phosphatidylcholine acyl editing in an organism or community that the file does not name
Subsystem of GCF_000154205.1_ASM15420v1_genomic (zimmmermann-kogadeeva-group/GEMsembler), a genome-scale metabolic model of an organism or community that the file does not name. It holds 33 reactions and 1 gene.

1. Butanoate:CoA ligase (AMP-forming) (rxn00873_c0), EC 6.2.1.3
   ATP + CoA + Butyrate → H+ + AMP + PPi + Butyryl-CoA  (cytosol)
   Genes: NZ_DS362248.1_96047_94275
   KEGG R01176; MetaNetX MNXR106852

2. Palmitate:CoA ligase (AMP-forming) (rxn00947_c0), EC 6.2.1.3
   ATP + CoA + Palmitate → H+ + AMP + PPi + Palmitoyl-CoA  (cytosol)
   Genes: NZ_DS362248.1_96047_94275
   KEGG R01280; MetaNetX MNXR99153

3. FACOAL140(ISO) (rxn05247_c0), EC 6.2.1.3
   ATP + CoA + fa1 → AMP + PPi + fa1coa  (cytosol)
   Genes: NZ_DS362248.1_96047_94275

4. FACOAL150(anteiso) (rxn05248_c0), EC 6.2.1.3
   ATP + CoA + fa4 → AMP + PPi + fa4coa  (cytosol)
   Genes: NZ_DS362248.1_96047_94275

5. FACOAL150(ISO) (rxn05249_c0), EC 6.2.1.3
   ATP + CoA + fa3 → AMP + PPi + fa3coa  (cytosol)
   Genes: NZ_DS362248.1_96047_94275

6. FACOAL160(ISO) (rxn05250_c0), EC 6.2.1.3
   ATP + CoA + fa6 → AMP + PPi + fa6coa  (cytosol)
   Genes: NZ_DS362248.1_96047_94275

7. FACOAL170(anteiso) (rxn05251_c0), EC 6.2.1.3
   ATP + CoA + fa12 → AMP + PPi + fa12coa  (cytosol)
   Genes: NZ_DS362248.1_96047_94275

8. FACOAL170(ISO) (rxn05252_c0), EC 6.2.1.3
   ATP + CoA + fa11 → AMP + PPi + fa11coa  (cytosol)
   Genes: NZ_DS362248.1_96047_94275

9. acyl-coenzyme A ligase (rxn05736_c0), EC 6.2.1.3
   ATP + CoA + Myristic acid → H+ + AMP + PPi + Myristoyl-CoA  (cytosol)
   Genes: NZ_DS362248.1_96047_94275

10. fatty-acid-CoA ligase (decanoate transport via vectoral Co-A coupling) (rxn08448_c0), EC 6.2.1.3
   ATP [cytosol] + CoA [cytosol] + H+ [extracellular space] + Decanoate [extracellular space] → 2 H+ [cytosol] + AMP [cytosol] + PPi [cytosol] + Decanoyl-CoA [cytosol]
   Genes: NZ_DS362248.1_96047_94275

11. fatty-acid-CoA ligase (dodecanoate transport via vectoral Co-A coupling) (rxn08449_c0), EC 6.2.1.3
   ATP [cytosol] + CoA [cytosol] + H+ [extracellular space] + ddca [extracellular space] → 2 H+ [cytosol] + AMP [cytosol] + PPi [cytosol] + Lauroyl-CoA [cytosol]
   Genes: NZ_DS362248.1_96047_94275

12. fatty-acid-CoA ligase (tetradecanoate transport via vectoral Co-A coupling) (rxn08450_c0), EC 6.2.1.3
   ATP [cytosol] + CoA [cytosol] + H+ [extracellular space] + Myristic acid [extracellular space] → 2 H+ [cytosol] + AMP [cytosol] + PPi [cytosol] + Myristoyl-CoA [cytosol]
   Genes: NZ_DS362248.1_96047_94275

13. fatty-acid-CoA ligase (tetradecenoate transport via vectoral Co-A coupling) (rxn08451_c0), EC 6.2.1.3
   ATP [cytosol] + CoA [cytosol] + H+ [extracellular space] + tetradecenoate [extracellular space] → H+ [cytosol] + AMP [cytosol] + PPi [cytosol] + Tetradecenoyl-CoA [cytosol]
   Genes: NZ_DS362248.1_96047_94275

14. fatty-acid-CoA ligase (hexadecanoate transport via vectoral Co-A coupling) (rxn08452_c0), EC 6.2.1.3
   ATP [cytosol] + CoA [cytosol] + H+ [extracellular space] + Palmitate [extracellular space] → 2 H+ [cytosol] + AMP [cytosol] + PPi [cytosol] + Palmitoyl-CoA [cytosol]
   Genes: NZ_DS362248.1_96047_94275

15. fatty-acid-CoA ligase (hexadecenoate transport via vectoral Co-A coupling) (rxn08453_c0), EC 6.2.1.3
   ATP [cytosol] + CoA [cytosol] + H+ [extracellular space] + hexadecenoate [extracellular space] → H+ [cytosol] + AMP [cytosol] + PPi [cytosol] + Hexadecenoyl-CoA [cytosol]
   Genes: NZ_DS362248.1_96047_94275

16. fatty-acid-CoA ligase (octadecanoate transport via vectoral Co-A coupling) (rxn08454_c0), EC 6.2.1.3
   ATP [cytosol] + CoA [cytosol] + H+ [extracellular space] + ocdca [extracellular space] → 2 H+ [cytosol] + AMP [cytosol] + PPi [cytosol] + strcoa [cytosol]
   Genes: NZ_DS362248.1_96047_94275

17. fatty-acid-CoA ligase (octadecenoate transport via vectoral Co-A coupling) (rxn08455_c0), EC 6.2.1.3
   ATP [cytosol] + CoA [cytosol] + H+ [extracellular space] + octadecenoate [extracellular space] → H+ [cytosol] + AMP [cytosol] + PPi [cytosol] + Octadecenoyl-CoA [cytosol]
   Genes: NZ_DS362248.1_96047_94275

18. fatty-acid-CoA ligase (hexanoate transport via vectoral Co-A coupling) (rxn08456_c0), EC 6.2.1.3
   ATP [cytosol] + CoA [cytosol] + H+ [extracellular space] + Hexanoate [extracellular space] → 2 H+ [cytosol] + AMP [cytosol] + PPi [cytosol] + Hexanoyl-CoA [cytosol]
   Genes: NZ_DS362248.1_96047_94275

19. fatty-acid-CoA ligase (octanoate transport via vectoral Co-A coupling) (rxn08457_c0), EC 6.2.1.3
   ATP [cytosol] + CoA [cytosol] + H+ [extracellular space] + octanoate [extracellular space] → 2 H+ [cytosol] + AMP [cytosol] + PPi [cytosol] + Octanoyl-CoA [cytosol]
   Genes: NZ_DS362248.1_96047_94275

20. octanoyl-CoA ligase (rxn09444_c0), EC 6.2.1.3
   ATP + CoA + octanoate → H+ + AMP + PPi + Octanoyl-CoA  (cytosol)
   Genes: NZ_DS362248.1_96047_94275
   MetaNetX MNXR99205

21. fatty-acid--CoA ligase (octadecynoate) (rxn09447_c0), EC 6.2.1.3
   ATP + CoA + octadecynoate → AMP + PPi + Octadecynoyl-CoA  (cytosol)
   Genes: NZ_DS362248.1_96047_94275

22. acyl-coenzyme A ligase (rxn09449_c0), EC 6.2.1.3
   ATP + CoA + ocdca → H+ + AMP + PPi + strcoa  (cytosol)
   Genes: NZ_DS362248.1_96047_94275
   MetaNetX MNXR99164

23. acyl-coenzyme A ligase (rxn09452_c0), EC 6.2.1.3
   ATP + CoA + ddca → H+ + AMP + PPi + Lauroyl-CoA  (cytosol)
   Genes: NZ_DS362248.1_96047_94275
   MetaNetX MNXR120051

24. fatty-acid--CoA ligase (decanoate), peroxisomal (rxn09453_c0), EC 6.2.1.3
   ATP + CoA + Decanoate → H+ + AMP + PPi + Decanoyl-CoA  (cytosol)
   Genes: NZ_DS362248.1_96047_94275
   MetaNetX MNXR118203

25. fatty-acid--CoA ligase (Iso-C16:1) (rxn10019_c0), EC 6.2.1.3
   ATP + CoA + Fatty acid (Iso-C16:1) ⇌ H+ + AMP + PPi + Iso-C16:1 CoA  (cytosol)
   Genes: NZ_DS362248.1_96047_94275

26. fatty-acid--CoA ligase (anteiso-C17:1) (rxn10020_c0), EC 6.2.1.3
   ATP + CoA + Fatty acid (Anteiso-C17:1) ⇌ H+ + AMP + PPi + Anteiso-C17:1 CoA  (cytosol)
   Genes: NZ_DS362248.1_96047_94275

27. fatty-acid--CoA ligase (Iso-C17:1) (rxn10021_c0), EC 6.2.1.3
   ATP + CoA + Fatty acid (Iso-C17:1) ⇌ H+ + AMP + PPi + Iso-C17:1 CoA  (cytosol)
   Genes: NZ_DS362248.1_96047_94275

28. fatty-acid--CoA ligase (Iso-C14:0) (rxn10404_c0), EC 6.2.1.3
   ATP + CoA + fa1 → AMP + PPi + Iso-C14:0 CoA  (cytosol)
   Genes: NZ_DS362248.1_96047_94275

29. fatty-acid--CoA ligase (anteiso-C15:0) (rxn10405_c0), EC 6.2.1.3
   ATP + CoA + fa4 → AMP + PPi + Anteiso-C15:0 CoA  (cytosol)
   Genes: NZ_DS362248.1_96047_94275

30. fatty-acid--CoA ligase (Iso-C15:0) (rxn10406_c0), EC 6.2.1.3
   ATP + CoA + fa3 → AMP + PPi + Iso-C15:0 CoA  (cytosol)
   Genes: NZ_DS362248.1_96047_94275

31. fatty-acid--CoA ligase (Iso-C16:0) (rxn10407_c0), EC 6.2.1.3
   ATP + CoA + fa6 → AMP + PPi + Iso-C16:0 CoA  (cytosol)
   Genes: NZ_DS362248.1_96047_94275

32. fatty-acid--CoA ligase (Iso-C17:0) (rxn10409_c0), EC 6.2.1.3
   ATP + CoA + fa11 → AMP + PPi + Iso-C17:0 CoA  (cytosol)
   Genes: NZ_DS362248.1_96047_94275

33. acyl coa transferase (c18:1(c9)) (rxn12282_c0), EC 6.2.1.3
   ATP + CoA + Oleate → H+ + AMP + PPi + cis-octadec-9-enoyl-coa  (cytosol)
   Genes: NZ_DS362248.1_96047_94275
   MetaNetX MNXR122919